Starch and sucrose metabolism - Prochlorococcus marinus MIT 9515
KEGG pathway pmc00500
Organism: Prochlorococcus marinus MIT 9515 (Prokaryotes > Bacteria > Cyanobacteriota > Prochlorococcus)
Projected from a reference pathway through KEGG orthologs, so not all of it need apply to this organism.
Class: Metabolism > Carbohydrate metabolism

[Glycogen biosynthesis, glucose-1P => glycogen/starch (module M00854, complete in this genome)]
Step 1: D-Glucose 1-phosphate => UDP-glucose. UTP + D-Glucose 1-phosphate <=> Diphosphate + UDP-glucose (R00289, EC 2.7.7.9). Catalysed by UTP---glucose-1-phosphate uridylyltransferase: P9515_01801.
Step 2: UDP-glucose => Amylose. Reaction R00292. No gene is listed for this step.
Step 3: From the substrate of step 1: D-Glucose 1-phosphate => ADP-glucose. ATP + D-Glucose 1-phosphate <=> Diphosphate + ADP-glucose (R00948, EC 2.7.7.27). Catalysed by glucose-1-phosphate adenylyltransferase: glgC (P9515_08141).
Step 4: ADP-glucose => Amylose. ADP-glucose + Amylose <=> ADP + Amylose (R02421, EC 2.4.1.21). Catalysed by starch synthase: glgA (P9515_06741).
Step 5: Amylose <=> Starch (R02110, EC 2.4.1.18). Catalysed by 1,4-alpha-glucan branching enzyme: glgB (P9515_06491); 1,4-alpha-glucan branching enzyme: P9515_11551.

[Glycogen degradation, glycogen => glucose-6P (module M00855, partly present)]
Step 1: Starch => D-Glucose 1-phosphate. Starch + Orthophosphate <=> Amylose + D-Glucose 1-phosphate (R02111, EC 2.4.1.1). Catalysed by glycogen phosphorylase: glgP (P9515_17881); 4-alpha-glucanotransferase: malQ (P9515_11711).
Step 2: D-Glucose 1-phosphate <=> D-Glucose 6-phosphate (R08639, EC 5.4.2.2). Catalysed by phosphoglucomutase: pgm (P9515_00861).

[Further reactions]
* Starch => Maltodextrin. Starch + n H2O <=> (n+1) Maltodextrin (R11261, EC 3.2.1.68). Catalysed by isoamylase: glgX (P9515_14831).
* D-Glucose 1-phosphate => CDP-glucose. CTP + D-Glucose 1-phosphate <=> Diphosphate + CDP-glucose (R00956, EC 2.7.7.33). Catalysed by glucose-1-phosphate cytidylyltransferase: P9515_07601.
* D-Glucose => D-Glucose 6-phosphate. ATP + D-Glucose <=> ADP + D-Glucose 6-phosphate (R00299, EC 2.7.1.2). Catalysed by glucokinase: glk (P9515_06611).
* D-Glucose 6-phosphate <=> D-Fructose 6-phosphate (R00771, EC 5.3.1.9). Catalysed by glucose-6-phosphate isomerase: pgi (P9515_09721).
* Maltose => D-Glucose + Amylose. Amylose + n D-Glucose <=> n Maltose (R05196, EC 2.4.1.25). Catalysed by 4-alpha-glucanotransferase: malQ.
* UDP-glucose => Sucrose 6'-phosphate. UDP-glucose + D-Fructose 6-phosphate <=> UDP + Sucrose 6'-phosphate (R00766, EC 2.4.1.14). Catalysed by sucrose-phosphate synthase: P9515_19021.
* D-Fructose => D-Fructose 6-phosphate. ATP + D-Fructose <=> ADP + D-Fructose 6-phosphate (R00760, EC 2.7.1.4). Catalysed by fructokinase: P9515_18161.
* Sucrose <=> D-Fructose + D-Glucose 1-phosphate. Sucrose + Orthophosphate <=> D-Fructose + D-Glucose 1-phosphate (R00803, EC 2.4.1.7). Catalysed by sucrose phosphorylase: P9515_10441.

[Modules complete in this genome]
* Glycogen biosynthesis, glucose-1P => glycogen/starch (M00854)
